One subsystem of BL (cumbof/muODE), a genome-scale metabolic model of an organism or community that the file does not name: 22 reactions and 6 genes.

- Pyruvate + CoA => Acetyl-CoA + Formate in the cytosol. Acetyl-CoA:formate C-acetyltransferase (EC 2.3.1.54), encoded by CP001095_1_1770.
- NAD + CoA + Acetaldehyde <=> H+ + NADH + Acetyl-CoA in the cytosol. acetaldehyde:NAD+ oxidoreductase (CoA-acetylating) (EC 1.2.1.10), encoded by CP001095_1_2300.
- NAD + Ethanol <=> H+ + NADH + Acetaldehyde in the cytosol. Ethanol:NAD+ oxidoreductase (EC 1.1.1.1), encoded by CP001095_1_2300 or CP001095_1_537.
- NAD + Glycerol <=> H+ + NADH + D-Glyceraldehyde in the cytosol. Glycerol:NAD+ oxidoreductase (EC 1.1.1.1), encoded by CP001095_1_2300 or CP001095_1_404 or CP001095_1_537 or CP001095_1_566 or CP001095_1_822.
- NAD + CoA + Butanal <=> H+ + NADH + Butyryl-CoA in the cytosol. butanal:NAD+ oxidoreductase (CoA-acylating) (EC 1.2.1.10), encoded by CP001095_1_2300.
- NAD + Retinol <=> H+ + NADH + Retinal in the cytosol. Retinol:NAD+ oxidoreductase (EC 1.1.1.1), encoded by CP001095_1_2300 or CP001095_1_537.
- NADH + Mevaldate => NAD + Mevalonic acid in the cytosol. (R)-Mevalonate:NAD+ oxidoreductase (EC 1.1.1.1), encoded by CP001095_1_2300 or CP001095_1_537.
- H+ + NADH + Propanal <=> NAD + Optal in the cytosol. Propane-1,3-diol:NAD+ 1-oxidoreductase (EC 1.1.1.1), encoded by CP001095_1_2300 or CP001095_1_537.
- NAD + 2-phenylethanol <=> H+ + NADH + alpha-Tolualdehyde in the cytosol. Phenylethylalcohol:NAD+ oxidoreductase (EC 1.1.1.1), encoded by CP001095_1_2300 or CP001095_1_537.
- NAD + Tyrosol <=> H+ + NADH + 4-Hydroxyphenylacetaldehyde in the cytosol. 4-Hydroxyphenylethanol:NAD+ oxidoreductase (EC 1.1.1.1), encoded by CP001095_1_2300 or CP001095_1_537.
- NAD + 5beta-Cholestane-3alpha,7alpha,26-triol <=> H+ + NADH + 3alpha,7alpha-Dihydroxy-5beta-cholestan-26-al in the cytosol. rxn03282 (EC 1.1.1.1), encoded by CP001095_1_2300 or CP001095_1_537.
- NAD + 3,4-Dihydroxyphenylethyleneglycol <=> H+ + NADH + 3,4-Dihydroxymandelaldehyde in the cytosol. 3,4-Dihydroxyphenylethyleneglycol:NAD+ oxidoreductase (EC 1.1.1.1), encoded by CP001095_1_2300 or CP001095_1_537.
- NAD + Isoamyl alcohol <=> H+ + NADH + 3-Methylbutanal in the cytosol. 3-Methylbutanol:NAD(P) oxidoreductase (EC 1.1.1.1), encoded by CP001095_1_2300 or CP001095_1_537.
- NAD + 1-Naphthalenemethanol <=> H+ + NADH + 1-Naphthaldehyde in the cytosol. 1-hydroxymethylnaphthalene:NAD+ oxidoreductase (EC 1.1.1.1), encoded by CP001095_1_2300 or CP001095_1_537.
- NAD + (2-Naphthyl)methanol <=> H+ + NADH + 2-Naphthaldehyde in the cytosol. (2-naphthyl)methanol:NAD+ oxidoreductase (EC 1.1.1.1), encoded by CP001095_1_2300 or CP001095_1_537.
- CoA + 2-Oxobutyrate => Formate + Propionyl-CoA in the cytosol. propanoyl-CoA:formate C-propanoyltransferase (EC 2.3.1.-, 2.3.1.54), encoded by CP001095_1_1770.
- H+ + NADH + Chloral hydrate => H2O + NAD + Trichloroethanol in the cytosol. Trichloroethanol:NAD+ oxidoreductase (EC 1.1.1.1), encoded by CP001095_1_2300 or CP001095_1_537.
- H+ + NADH + Aldophosphamide <=> NAD + Alcophosphamide in the cytosol. alcophosphamide:NAD+ oxidoreductase (EC 1.1.1.1), encoded by CP001095_1_2300 or CP001095_1_537.
- NAD + 2-Phenyl-1,3-propanediol monocarbamate <=> H+ + NADH + 3-Carbamoyl-2-phenylpropionaldehyde in the cytosol. 2-phenyl-1,3-propanediol monocarbamate:NAD+ oxidoreductase (EC 1.1.1.1), encoded by CP001095_1_2300 or CP001095_1_537.
- NAD + 4-Hydroxy-5-phenyltetrahydro-1,3-oxazin-2-one <=> H+ + NADH + 5-Phenyl-1,3-oxazinane-2,4-dione in the cytosol. 4-hydroxy-5-phenyltetrahydro-1,3-oxazin-2-one:NAD+ oxidoreductase (EC 1.1.1.1), encoded by CP001095_1_2300 or CP001095_1_537.
- NAD + trans-3-Chloro-2-propene-1-ol <=> H+ + NADH + 3-Chloroallyl aldehyde in the cytosol. trans-3-Chloro-2-propene-1-ol:NAD+ oxidoreductase (EC 1.1.1.1), encoded by CP001095_1_2300 or CP001095_1_537.
- NAD + cis-3-Chloro-2-propene-1-ol <=> H+ + NADH + cis-3-Chloroallyl aldehyde in the cytosol. cis-3-Chloro-2-propene-1-ol:NAD+ oxidoreductase (EC 1.1.1.1), encoded by CP001095_1_2300 or CP001095_1_537.

Subsystem: pyruvate fermentation to ethanol I